Lipoic acid metabolism in Pelagibacterium halotolerans (strain JCM 15775 / CGMCC 1.7692 / B2)
Subsystem of Path2Models BMID000000141594, a genome-scale metabolic model of Pelagibacterium halotolerans (strain JCM 15775 / CGMCC 1.7692 / B2). It holds 4 reactions and 2 genes.
The model assigns no subsystems; reactions are grouped by the KEGG pathway of their KEGG reaction, so a group may be only a fragment of its pathway. Arrows are two-way because the pipeline did not curate directions.

- 2 5'-deoxyadenosine + 2 L-methionine zwitterion + a [lipoyl-carrier protein] N6-lipoyl-L-lysine <-> 2 S-adenosyl-L-methionine + Protein N6-(octanoyl)lysine + 2 a sulfur acceptor in the intracellular. protein N6-(octanoyl)lysine:sulfur sulfurtransferase (EC 2.8.1.8), encoded by KKY_1389.
- apoprotein + octanoyl-[acyl-carrier protein] <-> Protein N6-(octanoyl)lysine + holo-[acyl-carrier protein] in the intracellular. octanoyl-[acp]:protein N6-octanoyltransferase (EC 2.3.1.181), encoded by KKY_1633.
- holo-[acyl-carrier protein] + a [lipoyl-carrier protein] N6-lipoyl-L-lysine <-> Lipoyl-[acp] + apoprotein in the intracellular. lipoyl-[acp]:protein N6-lipoyltransferase (EC 2.3.1.181), encoded by KKY_1633.
- 2 5'-deoxyadenosine + 2 L-methionine zwitterion + Lipoyl-[acp] <-> 2 S-adenosyl-L-methionine + 2 a sulfur acceptor + octanoyl-[acyl-carrier protein] in the intracellular. octanoyl-[acp]:sulfur sulfurtransferase (EC 2.8.1.8), encoded by KKY_1389.

Genes: KKY_1389, KKY_1633